Generated by homology with MetaCyc database (JunGeng/Microbiota-D3): UDP-N-acetyl-D-glucosamine biosynthesis I
Organism: Anaerostipes caccae L1-92
5 reactions and 4 genes.

- D-glucose-6-phosphate ⇌ beta-D-fructofuranose 6-phosphate in the system. phosphohexose isomerase;phosphoglucose isomerase;glucose-6-phosphate isomerase;Glucose-6-phosphate isomerase;glucose 6-phosphate isomerase (EC 5.3.1.9), encoded by LCQ53_RS07035 [WP_006568159.1].
- beta-D-fructofuranose 6-phosphate + L-glutamine ⇌ D-Glucosamine phosphate + L-glutamate in the system. glutamine:fructose-6-phosphate amidotransferase;D-glucosamine-6-phosphate synthase;glutaminemdashfructose-6-phosphate transaminase;glucosamine:fructose-6-phosphate aminotransferase;L-glutaminemdashD-fructose-6-phosphate aminotransferase;glucosamine-fructose-6-phosphate aminotransferase (EC 2.6.1.16), encoded by WP_006566538.1.
- D-Glucosamine phosphate ⇌ alpha-D-glucosamine 1-phosphate in the system. phosphoglucosamine mutase (EC 5.4.2.10), encoded by WP_039946880.1.
- acetyl-CoA + alpha-D-glucosamine 1-phosphate → CoA + N-acetyl-alpha-D-glucosamine 1-phosphate + H+ in the system. glucosamine-1-phosphate N-acetyltransferase;glucosamine-1-phosphate acetyltransferase (EC 2.3.1.157), encoded by WP_006566847.1.
- N-acetyl-alpha-D-glucosamine 1-phosphate + H+ + UTP → diphosphate + UDP-N-acetyl-alpha-D-glucosamine in the system. UDP-N-acetylglucosamine pyrophosphorylase;N-acetylglucosamine-1-phosphate uridylyltransferase;N-acetylglucosamine-1-phosphate uridyltransferase;UDP-N-acetylglucosamine diphosphorylase (EC 2.7.7.23), encoded by WP_006566847.1.